# Cardiolipin Biosynthesis CL(18:0/18:2(9Z,12Z)/16:1(9Z)/18:2(9Z,12Z)) (SMP0028206, PW029083)

Organism: Homo sapiens
Category: Metabolite Pathway / Metabolic

## Summary
Cardiolipin (CL) is an important component of the inner mitochondrial membrane where it constitutes about 20% of the total lipid composition. It is essential for the optimal function of numerous enzymes that are involved in mitochondrial energy metabolism. (Wikipedia) Cardiolipin biosynthesis occurs mainly in the mitochondria, but there also exists an alternative synthesis route for CDP-diacylglycerol that takes place in the endoplasmic reticulum. This second route may supplement this pathway. All membrane-localized enzymes are coloured dark green in the image. First, dihydroxyacetone phosphate (or glycerone phosphate) from glycolysis is used by the cytosolic enzyme glycerol-3-phosphate dehydrogenase [NAD(+)] to synthesize sn-glycerol 3-phosphate. Second, the mitochondrial outer membrane enzyme glycerol-3-phosphate acyltransferase esterifies an acyl-group to the sn-1 position of sn-glycerol 3-phosphate to form 1-acyl-sn-glycerol 3-phosphate (lysophosphatidic acid or LPA). Third, the enzyme 1-acyl-sn-glycerol-3-phosphate acyltransferase converts LPA into phosphatidic acid (PA or 1,2-diacyl-sn-glycerol 3-phosphate) by esterifying an acyl-group to the sn-2 position of the glycerol backbone. PA is then transferred to the inner mitochondrial membrane to continue cardiolipin synthesis. Fourth, magnesium-dependent phosphatidate cytidylyltransferase catalyzes the conversion of PA into CDP-diacylglycerol. Fifth, CDP-diacylglycerol--glycerol-3-phosphate 3-phosphatidyltransferase synthesizes phosphatidylglycerophosphate (PGP). Sixth, phosphatidylglycerophosphatase and protein-tyrosine phosphatase dephosphorylates PGP to form phosphatidylglycerol (PG). Last, cardiolipin synthase catalyzes the synthesis of cardiolipin by transferring a phosphatidyl group from a second CDP-diacylglycerol to PG. It requires a divalent metal cation cofactor.

## Reactions
1. NADH + Dihydroxyacetone phosphate + Hydrogen Ion => NAD + Glycerol 3-phosphate; catalyst: Glycerol-3-phosphate dehydrogenase [NAD(+)], cytoplasmic (GPD1)
2. Stearoyl-CoA + Glycerol 3-phosphate => Coenzyme A + LPA(18:0/0:0); catalyst: Glycerol-3-phosphate acyltransferase 1, mitochondrial (GPAM)
3. Linoleoyl-CoA + LPA(18:0/0:0) => Coenzyme A + PA(18:0/18:2(9Z,12Z)); catalyst: 1-acyl-sn-glycerol-3-phosphate acyltransferase epsilon (AGPAT5)
4. Cytidine triphosphate + PA(18:0/18:2(9Z,12Z)) => CDP-DG(18:0/18:2(9Z,12Z)) + Pyrophosphate; catalyst: Phosphatidate cytidylyltransferase 2 (CDS2); EC 2.7.7.41
5. CDP-DG(18:0/18:2(9Z,12Z)) + Glycerol 3-phosphate => Cytidine monophosphate + PGP(18:0/18:2(9Z,12Z)); catalyst: CDP-diacylglycerol--glycerol-3-phosphate 3-phosphatidyltransferase, mitochondrial (PGS1); EC 2.7.8.5
6. Water + PGP(18:0/18:2(9Z,12Z)) => PG(18:0/18:2(9Z,12Z)) + Phosphate; catalyst: Phosphatidylglycerophosphatase and protein-tyrosine phosphatase 1 (PTPMT1)
7. PG(18:0/18:2(9Z,12Z)) + CDP-DG(16:1(9Z)/18:2(9Z,12Z)) => Cytidine monophosphate + CL(18:0/18:2(9Z,12Z)/16:1(9Z)/18:2(9Z,12Z)); catalyst: Cardiolipin synthase (CRLS1)

## Linked pathways
Glycolysis via Dihydroxyacetone phosphate

## Proteins
Phosphatidate cytidylyltransferase 2 (CDS2, O95674); Cardiolipin synthase (CRLS1, Q9UJA2); CDP-diacylglycerol--glycerol-3-phosphate 3-phosphatidyltransferase, mitochondrial (PGS1, Q32NB8); Glycerol-3-phosphate acyltransferase 1, mitochondrial (GPAM, Q9HCL2); Glycerol-3-phosphate dehydrogenase [NAD(+)], cytoplasmic (GPD1, P21695); Phosphatidylglycerophosphatase and protein-tyrosine phosphatase 1 (PTPMT1, Q8WUK0); 1-acyl-sn-glycerol-3-phosphate acyltransferase epsilon (AGPAT5, Q9NUQ2)

## Metabolites
CDP-DG(16:1(9Z)/18:2(9Z,12Z)); CDP-DG(18:0/18:2(9Z,12Z)); CL(18:0/18:2(9Z,12Z)/16:1(9Z)/18:2(9Z,12Z)); Coenzyme A; Cytidine monophosphate; Cytidine triphosphate; Dihydroxyacetone phosphate; Glycerol 3-phosphate; Hydrogen Ion; LPA(18:0/0:0); Linoleoyl-CoA; NAD; NADH; PA(18:0/18:2(9Z,12Z)); PG(18:0/18:2(9Z,12Z)); PGP(18:0/18:2(9Z,12Z)); Phosphate; Pyrophosphate; Stearoyl-CoA; Water

## References
PMID 16678169, PMID 21173190, PMID 22409430, PMID 18238778, PMID 16460752, PMID 24549054, PMID 7772607, PMID 14702039, PMID 17974005